One subsystem of Alcanivorax-pacificus (paromita98/RECONSTRUCTION-OF-GENOME-SCALE-METABOLIC-MODEL), a genome-scale metabolic model of Isoalcanivorax pacificus: 5 reactions and 10 genes.

1. 4-Hydroxymuconic-semialdehyde:NAD+ oxidoreductase, EC 1.2.1.61
   H2O + NAD + 4-Hydroxymuconic semialdehyde => 2 H+ + NADH + Maleylacetate  (cytosol)
   Genes: NZ_CP004387_1_1313263_1312028 or NZ_CP004387_1_1556292_1557737 or NZ_CP004387_1_1605592_1607118 or NZ_CP004387_1_773321_771885

2. 3-oxoadipate:NAD+ oxidoreductase, EC 1.3.1.32
   H+ + NADH + Maleylacetate => NAD + 3-Oxoadipate  (cytosol)

3. 3-oxoadipate:NADP+ oxidoreductase, EC 1.3.1.32
   H+ + NADPH + Maleylacetate => NADP + 3-Oxoadipate  (cytosol)

4. (4-hydroxyphenyl)ethan-1-one,NADPH:oxygen oxidoreductase (ester-forming), EC 1.14.13.84
   O2 + NADPH + 4'-Hydroxyacetophenone => H2O + NADP + 4-Hydroxyphenylacetate  (cytosol)
   Genes: NZ_CP004387_1_1149218_1150639 or NZ_CP004387_1_1382753_1381335 or NZ_CP004387_1_1504720_1506150 or NZ_CP004387_1_3362332_3360896 or NZ_CP004387_1_3431041_3432477 or NZ_CP004387_1_3888829_3890256

5. maleylacetate reductase, EC 1.3.1.32
   H+ + NADH + 5-Methylmaleylacetate => NAD + 2-Methyl-3-oxoadipate  (cytosol)

Genes: NZ_CP004387_1_1313263_1312028, NZ_CP004387_1_1556292_1557737, NZ_CP004387_1_1605592_1607118, NZ_CP004387_1_773321_771885, NZ_CP004387_1_1149218_1150639, NZ_CP004387_1_1382753_1381335, NZ_CP004387_1_1504720_1506150, NZ_CP004387_1_3362332_3360896, NZ_CP004387_1_3431041_3432477, NZ_CP004387_1_3888829_3890256

Subsystem: 4-hydroxyacetophenone degradation